One subsystem of AzL2_transposed_filled_constrained (YahyaFarooqi/AntiGEM), a genome-scale metabolic model of Bacillus subtilis subsp. subtilis str. 168: 12 reactions and 13 genes.
The model file names no subsystems; reactions are grouped by the subsystem or pathway that their identifiers have in BiGG, VMH, KEGG or MetaCyc, so a group may be only a fragment of its pathway.

1. 3-deoxy-D-arabino-heptulosonate 7-phosphate synthetase, EC 2.5.1.54
   D-Erythrose 4-phosphate + H2O + Phosphoenolpyruvate => 2-Dehydro-3-deoxy-D-arabino-heptonate 7-phosphate + Phosphate  (cytosol)
   Genes: aroX [BSU29750]
   Rhea 14718, 14719; KEGG R01826; MetaNetX MNXR97218

2. 3-dehydroquinate synthase, EC 4.2.3.4
   2-Dehydro-3-deoxy-D-arabino-heptonate 7-phosphate => 3-Dehydroquinate + Phosphate  (cytosol)
   Genes: aroB [BSU22700]
   Rhea 21968, 21970; KEGG R03083; MetaNetX MNXR97447

3. 3-dehydroquinate dehydratase, irreversible, EC 4.2.1.10
   3-Dehydroquinate => 3-Dehydroshikimate + H2O  (cytosol)
   Genes: aroC [BSU23080]
   Rhea 21099, 21097; KEGG R03084; MetaNetX MNXR97449

4. Shikimate dehydrogenase, EC 1.1.1.25, 1.1.1.282
   3-Dehydroshikimate + H+ + NADPH => NADP+ + Shikimate  (cytosol)
   Genes: aroE [BSU25660]
   Rhea 17739, 17738; KEGG R02413; MetaNetX MNXR104378

5. Shikimate kinase, EC 2.7.1.71
   ATP + Shikimate => ADP + H+ + Shikimate 5-phosphate  (cytosol)
   Genes: aroK [BSU03150]
   Rhea 13121, 13122; KEGG R02412; MetaNetX MNXR104379

6. 3-phosphoshikimate 1-carboxyvinyltransferase, EC 2.5.1.19
   Phosphoenolpyruvate + Shikimate 5-phosphate => 5-O-(1-Carboxyvinyl)-3-phosphoshikimate + Phosphate  (cytosol)
   Genes: aroA [BSU22600]
   Rhea 21259, 21257; KEGG R03460; MetaNetX MNXR103226

7. Chorismate synthase, EC 4.2.3.5
   5-O-(1-Carboxyvinyl)-3-phosphoshikimate => Chorismate + Phosphate  (cytosol)
   Genes: aroF [BSU22710]
   Rhea 21020, 21023; KEGG R01714; MetaNetX MNXR96709

8. Chorismate mutase, EC 5.4.99.5
   Chorismate => Prephenate  (cytosol)
   Genes: aroH [BSU22690] or thrR [BSU27910] or aroX [BSU29750]
   Rhea 13897, 13899; KEGG R01715; MetaNetX MNXR96708

9. Prephenate dehydrogenase, EC 1.3.1.12
   NAD+ + Prephenate => 3-(4-Hydroxyphenyl)pyruvate + CO2 + NADH  (cytosol)
   Genes: tyrA [BSU22610]
   Rhea 13872, 13870; KEGG R01728; MetaNetX MNXR103121

10. Tyrosine transaminase, EC 2.6.1.57, 2.6.1.5, 2.6.1.9, 2.6.1.1
   3-(4-Hydroxyphenyl)pyruvate + L-Glutamate => 2-Oxoglutarate + L-Tyrosine  (cytosol)
   Genes: hisC [BSU22620] or hisH [BSU34890]
   Rhea 15094, 15096; KEGG R00734; MetaNetX MNXR105000

11. Prephenate dehydratase, EC 4.2.1.91, 4.2.1.51
   H+ + Prephenate => CO2 + H2O + Phenylpyruvate  (cytosol)
   Genes: pheA [BSU27900]
   Rhea 21648, 21649; KEGG R01373; MetaNetX MNXR126086

12. Phenylalanine transaminase, EC 2.6.1.57, 2.6.1.5, 2.6.1.9, 2.6.1.1
   L-Glutamate + Phenylpyruvate => 2-Oxoglutarate + L-Phenylalanine  (cytosol)
   Genes: hisC [BSU22620] or hisH [BSU34890]
   Rhea 25153, 25155; KEGG R00694; MetaNetX MNXR126234

Genes: aroX, aroH, thrR, aroF, aroC, aroB, hisC, hisH, tyrA, pheA, aroE, aroK, aroA

Subsystem: Tyrosine, Tryptophan, and Phenylalanine Metabolism